Heme synthesis in Corynebacterium glucuronolyticum ATCC 51867
Subsystem of AGORA 1.03 Corynebacterium glucuronolyticum ATCC 51867, a genome-scale metabolic model of Corynebacterium glucuronolyticum ATCC 51867. It holds 10 reactions and 10 genes.

1. glutamate-1-semialdehyde aminotransferase, EC 5.4.3.8
   L-Glutamate 1-semialdehyde <-> 5-Amino-4-oxopentanoate  (cytosol)
   Genes: g.2213.peg.803 or g.2213.peg.241

2. Porphobilinogen Synthase, EC 4.2.1.24
   2 5-Amino-4-oxopentanoate -> 2 Water + proton + Porphobilinogen  (cytosol)
   Genes: g.2213.peg.27

3. Hydroxymethylbilane Synthase, EC 2.5.1.61, 4.3.1.8
   Water + 4 Porphobilinogen -> Hydroxymethylbilane + 4 Ammonium  (cytosol)
   Genes: g.2213.peg.64

4. Uroporphyrinogen-Iii Synthase, EC 4.2.1.75
   Hydroxymethylbilane -> Water + Uroporphyrinogen III  (cytosol)
   Genes: g.2213.peg.168

5. Uroporphyrinogen Decarboxylase (Uroporphyrinogen Iii), EC 4.1.1.37
   4 proton + Uroporphyrinogen III -> 4 carbon dioxide + Coproporphyrinogen III  (cytosol)
   Genes: g.2213.peg.98

6. Coproporphyrinogen Oxidase (O2 Required), EC 1.3.3.3
   Coproporphyrinogen III + 2 proton + O2 -> 2 carbon dioxide + 2 Water + Protoporphyrinogen IX  (cytosol)
   Genes: g.2213.peg.2174

7. protoporphyrin hydrolase
   3 O2 + 2 Protoporphyrinogen IX -> 6 Water + 2 Protoporphyrin  (cytosol)
   Genes: g.2213.peg.916

8. Ferrochelatase, Cytosol
   Fe2+ + Protoporphyrin -> 2 proton + Protoheme  (cytosol)
   Genes: g.2213.peg.2018

9. Heme O synthase, EC 2.5.1.-
   Farnesyl diphosphate + Water + Protoheme -> Heme O + Diphosphate  (cytosol)
   Genes: g.2213.peg.2006

10. uroporphyrinogen decarboxylase (uroporphyrinogen I)
   UroporphyrinogenI + 4 proton -> 4 carbon dioxide + Coproporphyrinogen I  (cytosol)
   Genes: g.2213.peg.98

Genes: g.2213.peg.2174, g.2213.peg.2018, g.2213.peg.803, g.2213.peg.241, g.2213.peg.2006, g.2213.peg.64, g.2213.peg.27, g.2213.peg.916, g.2213.peg.168, g.2213.peg.98